GFM_MEintmetabat6647_SEED_model (celawson87/reverseEcology): Valine, leucine and isoleucine degradation
Organism: an organism or community that the file does not name
7 reactions and 5 genes.
The model file names no subsystems; reactions are grouped by the subsystem or pathway that their identifiers have in BiGG, VMH, KEGG or MetaCyc, so a group may be only a fragment of its pathway.

reaction | equation | compartment | EC | gene rule | PMID
rxn02933_c0: (2S,3S)-3-hydroxy-2-methylbutanoyl-CoA:NAD+ oxidoreductase | 2-methyl-3-hydroxy-butyryl-CoA + NAD <-> H+ + 2-Methylacetoacetyl-CoA + NADH | cytosol_0 | 1.1.1.35 | unknown gene and kb|g.236123.CDS.121 | -
rxn00676_c0: Propanoyl-CoA:acetyl-CoA C-acyltransferase | Propionyl-CoA + Acetyl-CoA <-> 2-Methylacetoacetyl-CoA + CoA | cytosol_0 | 2.3.1.16 | kb|g.236123.CDS.116 | -
rxn00806_c0: L-Leucine:2-oxoglutarate aminotransferase | 2-Oxoglutarate + L-Leucine <-> 4MOP + L-Glutamate | cytosol_0 | 2.6.1.6 | kb|g.236123.CDS.735 | -
rxn01575_c0: L-Isoleucine:2-oxoglutarate aminotransferase | 2-Oxoglutarate + L-Isoleucine <-> 3MOP + L-Glutamate | cytosol_0 | 2.6.1.42 | kb|g.236123.CDS.735 | -
rxn00903_c0: L-Valine:2-oxoglutarate aminotransferase | 2-Oxoglutarate + L-Valine <-> 3-Methyl-2-oxobutanoate + L-Glutamate | cytosol_0 | 2.6.1.6 | kb|g.236123.CDS.735 | -
rxn00602_c0: (R)-2-Methyl-3-oxopropanoyl-CoA CoA-carbonylmutase | L-methylmalonyl-CoA <-> Succinyl-CoA | cytosol_0 | 5.4.99.2 | kb|g.236123.CDS.461 | -
rxn02925_c0: L-Alanine:3-oxopropanoate aminotransferase | 3-Oxo-2-methylpropanoate + L-Alanine <-> L-3-Amino-isobutyrate + Pyruvate | cytosol_0 | 2.6.1.18 | kb|g.236123.CDS.312 | -

Genes: kb|g.236123.CDS.121, kb|g.236123.CDS.735, kb|g.236123.CDS.116, kb|g.236123.CDS.461, kb|g.236123.CDS.312